Lactobacillus plantarum strain RI-515 (Tjmoutinho/Lactobacillus): Carbon fixation in photosynthetic organisms
Organism: Lactiplantibacillus plantarum
4 reactions and 9 genes.
The model file names no subsystems; reactions are grouped by the subsystem or pathway that their identifiers have in BiGG, VMH, KEGG or MetaCyc, so a group may be only a fragment of its pathway.

1. Sedoheptulose 1,7-bisphosphate D-glyceraldehyde-3-phosphate-lyase, EC 4.1.2.-, 4.1.2.13
   Sedoheptulose 1,7-bisphosphate ⇌ Glycerone-phosphate + D-Erythrose4-phosphate  (cytosol)
   Genes: 1590_._376_._peg_._1521

2. D-Fructose 6-phosphate:D-glyceraldehyde-3-phosphate glycolaldehyde transferase, EC 2.2.1.1
   D-fructose-6-phosphate + Glyceraldehyde3-phosphate ⇌ D-Xylulose5-phosphate + D-Erythrose4-phosphate  (cytosol)
   Genes: (1590_._376_._peg_._2012 or 1590_._376_._peg_._2221 or 1590_._376_._peg_._858) or 1590_._376_._peg_._3212 or 1590_._376_._peg_._3214

3. Sedoheptulose 1,7-bisphosphate 1-phosphohydrolase, EC 3.1.3.11, 3.1.3.37
   H2O + Sedoheptulose 1,7-bisphosphate → Phosphate + Sedoheptulose7-phosphate  (cytosol)
   Genes: 1590_._376_._peg_._1159

4. D-fructose-6-phosphate D-erythrose-4-phosphate-lyase (adding phosphate; acetyl-phosphate-forming), EC 4.1.2.22
   Phosphate + D-fructose-6-phosphate → H2O + Acetylphosphate + D-Erythrose4-phosphate  (cytosol)
   Genes: 1590_._376_._peg_._668 or 1590_._376_._peg_._846